Pyruvate metabolism in Homo sapiens
Subsystem of blankName (saracardoso/Metabolic_Models), a genome-scale metabolic model of Homo sapiens. It holds 33 reactions and 47 genes.

1. MAR01568, EC 1.2.1.4, 1.2.1.5
   acetaldehyde + H2O + NAD+ -> acetate + 2 H+ + NADH  (cytosol)
   Genes: ALDH3B1 or ALDH3A1 or ALDH3B2 or ALDH1A3
   Evidence: PMID 11790142, 2060039, 2549038, 4387261, 8155713, 8328987
   Rhea 25295, 25294; KEGG R00710; MetaNetX MNXR95749 Closed in the default model.

2. MAR04087, EC 1.1.1.38, 1.1.1.39
   malate + NAD+ -> CO2 + NADH + pyruvate  (mitochondria)
   Genes: ME2 or ME3
   Evidence: PMID 15989682, 16171388, 4407365, 4778267, 7757881, 8106447
   KEGG R00214; MetaNetX MNXR101446 Closed in the default model.

3. MAR04143, EC 6.4.1.1
   ATP + HCO3- + pyruvate -> ADP + H+ + OAA + Pi  (mitochondria)
   Genes: PC
   Evidence: PMID 12437512, 7918683
   Rhea 20845, 20844; KEGG R00344; MetaNetX MNXR102391

4. MAR04103, EC 4.1.1.32
   GTP + OAA -> CO2 + GDP + PEP  (mitochondria)
   Genes: PCK2
   Evidence: PMID 11851336, 14505680, 728402, 8325643, 8645161
   Rhea 10389, 10388; KEGG R00431; MetaNetX MNXR102487 Closed in the default model.

5. MAR04280, EC 1.1.1.27
   H+ + NADH + pyruvate <-> L-lactate + NAD+  (mitochondria)
   Genes: LDHB or LDHA or UEVLD or LDHC or LDHAL6A or LDHAL6B
   Evidence: PMID 12042361, 17045662, 7449128, 9927705, 18253497
   KEGG R00703; MetaNetX MNXR101040

6. MAR04089, EC 1.1.1.38, 1.1.1.40
   malate + NADP+ -> CO2 + NADPH + pyruvate  (cytosol)
   Genes: RWDD2A or ME1
   Evidence: PMID 15989682, 16171388, 1935931, 4407365, 4778267, 7757881, 8106447
   KEGG R00216; MetaNetX MNXR101443 Closed in the default model.

7. MAR08512, EC 1.1.2.4
   D-lactate + NAD+ <-> H+ + NADH + pyruvate  (cytosol)
   Genes: LDHD
   KEGG R00704; MetaNetX MNXR101037

8. MAR04091, EC 1.1.1.38, 1.1.1.40
   malate + NADP+ -> CO2 + NADPH + pyruvate  (mitochondria)
   Genes: ME2 or ME3
   Evidence: PMID 15989682, 16171388, 1935931, 4407365, 4778267, 7757881, 8106447
   KEGG R00216; MetaNetX MNXR101443 Closed in the default model.

9. MAR04093, EC 3.1.2.1
   acetyl-CoA + H2O -> acetate + CoA + H+  (cytosol)
   Genes: ACOT12
   Evidence: PMID 11322891, 12545200, 16951743, 34392, 6151837, 7696329
   Rhea 20290, 20289; KEGG R00227; MetaNetX MNXR95363 Closed in the default model.

10. MAR04095, EC 3.1.2.1
   acetyl-CoA + H2O -> acetate + CoA + H+  (mitochondria)
   Genes: ACOT12
   Evidence: PMID 11322891, 12545200, 16951743, 34392, 6151837, 7696329
   Rhea 20290, 20289; KEGG R00227; MetaNetX MNXR95363 Closed in the default model.

11. MAR04101, EC 4.1.1.32
   GTP + OAA -> CO2 + GDP + PEP  (cytosol)
   Genes: PCK1
   Evidence: PMID 11851336, 14505680, 728402, 8325643, 8645161
   Rhea 10389, 10388; KEGG R00431; MetaNetX MNXR102487 Closed in the default model.

12. MAR04193, EC 2.7.1.40
   CDP + H+ + PEP -> CTP + pyruvate  (cytosol)
   Genes: PKM or PKLR
   Evidence: PMID 1009117, 7154942
   Rhea 56954, 56952; KEGG R00572; MetaNetX MNXR103373

13. MAR08498
   acetone + H+ + NADPH + O2 -> H2O + hydroxyacetone + NADP+  (cytosol)
   Genes: CYP2E1
   MetaNetX MNXR95423 Closed in the default model.

14. MAR08499
   H+ + hydroxyacetone + NADPH + O2 -> 2 H2O + methylglyoxal + NADP+  (cytosol)
   Genes: CYP2E1
   MetaNetX MNXR95422 Closed in the default model.

15. MAR03853, EC 4.4.1.5
   GSH + methylglyoxal -> (R)-S-lactoylglutathione  (cytosol)
   Genes: GLO1 or GLOD4
   Rhea 19071, 19069; KEGG R02530; MetaNetX MNXR100355 Closed in the default model.

16. MAR03857, EC 3.1.2.6
   (R)-S-lactoylglutathione + H2O -> D-lactate + GSH + H+  (cytosol)
   Genes: HAGH or HAGHL
   KEGG R01736; MetaNetX MNXR100353 Closed in the default model.

17. MAR03859, EC 1.1.2.4
   D-lactate [cytosol] + 2 ferricytochrome C [mitochondria] -> 2 ferrocytochrome C [mitochondria] + 2 H+ [cytosol] + pyruvate [cytosol]
   Genes: LDHD or CYB5D1
   KEGG R00197; MetaNetX MNXR106428 Closed in the default model.

18. MAR08502, EC 1.1.1.1
   (R)-S-lactoylglutathione + H+ + NADH <-> D-lactaldehyde + GSH + NAD+  (cytosol)
   Genes: ADHFE1 or ADH6 or ADH1A or ADH7 or ADH1B or ADH5 or ADH4 or ADH1C
   KEGG R03082; MetaNetX MNXR101009

19. MAR08504, EC 1.2.1.3
   D-lactaldehyde + H2O + NAD+ -> D-lactate + 2 H+ + NADH  (cytosol)
   Genes: ALDH3A2 or ALDH2 or ALDH1B1 or ALDH9A1 or ALDH7A1
   KEGG R01735; MetaNetX MNXR101019 Closed in the default model.

20. MAR08509, EC 1.1.1.21, 1.1.1.2
   D-lactaldehyde + H+ + NADPH -> NADP+ + propane-1,2-diol  (cytosol)
   Genes: AKR7A2 or AKR1B1 or AKR1A1
   MetaNetX MNXR103108

21. MAR08507
   NAD+ + propane-1,2-diol -> D-lactaldehyde + H+ + NADH  (cytosol)
   Genes: ADHFE1 or ADH6 or PTGR3 or ADH1A or ADH7 or ADH1B or ADH5 or ADH4 or ADH1C
   MetaNetX MNXR95713 Closed in the default model.

22. MAR08508
   NAD+ + propane-1,2-diol -> H+ + lactaldehyde + NADH  (cytosol)
   Genes: ADHFE1 or ADH6 or PTGR3 or ADH1A or ADH7 or ADH1B or ADH5 or ADH4 or ADH1C
   MetaNetX MNXR95714 Closed in the default model.

23. MAR03855, EC 1.1.1.21
   H+ + lactaldehyde + NADPH -> NADP+ + propane-1,2-diol  (cytosol)
   Genes: AKR1B1 or AKR1B10
   KEGG R02577; MetaNetX MNXR107414 Closed in the default model.

24. MAR08503, EC 1.2.1.4, 1.2.1.5
   H2O + lactaldehyde + NAD+ -> 2 H+ + L-lactate + NADH  (cytosol)
   Genes: ALDH3B1 or ALDH3A2 or ALDH3A1 or ALDH3B2 or ALDH9A1 or ALDH7A1 or ALDH1A3
   MetaNetX MNXR101018 Closed in the default model.

25. MAR08514, EC 1.1.2.4
   2 ferricytochrome C [mitochondria] + L-lactate [cytosol] -> 2 ferrocytochrome C [mitochondria] + 2 H+ [cytosol] + pyruvate [cytosol]
   Genes: LDHD or CYB5D1
   KEGG R00196 Closed in the default model.

26. MAR03854, EC 1.1.1.21
   H+ + methylglyoxal + NADH -> lactaldehyde + NAD+  (cytosol)
   Genes: AKR1B1 or AKR1B10
   KEGG R02531; MetaNetX MNXR95715 Closed in the default model.

27. MAR08497, EC 1.1.1.21, 1.1.1.2
   H+ + methylglyoxal + NADPH -> hydroxyacetone + NADP+  (cytosol)
   Genes: AKR7A2 or AKR1B1 or AKR1A1
   Rhea 27988, 27986; KEGG R02528; MetaNetX MNXR95788 Closed in the default model.

28. MAR08500, EC 1.1.1.21, 1.1.1.2
   H+ + hydroxyacetone + NADPH -> NADP+ + propane-1,2-diol  (cytosol)
   Genes: AKR7A2 or AKR1B1 or AKR1A1
   MetaNetX MNXR95789 Closed in the default model.

29. MAR08501, EC 1.1.1.79, 1.1.1.81
   H+ + methylglyoxal + NADPH -> D-lactaldehyde + NADP+  (cytosol)
   Genes: GRHPR
   MetaNetX MNXR101007 Closed in the default model.

30. MAR08506, EC 1.2.1.3
   H2O + lactaldehyde + NAD+ -> 2 H+ + L-lactate + NADH  (mitochondria)
   Genes: ALDH3A2 or ALDH2 or ALDH1B1 or ALDH9A1 or ALDH7A1
   MetaNetX MNXR101018 Closed in the default model.

31. MAR08511, EC 3.1.2.6
   (R)-S-lactoylglutathione + H2O -> D-lactate + GSH + H+  (mitochondria)
   Genes: HAGH or HAGHL
   KEGG R01736; MetaNetX MNXR100353

32. MAR08516
   DHAP -> methylglyoxal + Pi  (cytosol)
   Genes: AUH
   Rhea 17938, 17937; KEGG R01016; MetaNetX MNXR101551 Closed in the default model.

33. MAR08517, EC 4.2.3.3
   GAP -> methylglyoxal + Pi  (cytosol)
   KEGG R01016; MetaNetX MNXR101551, MNXR101552 Closed in the default model.

Genes: ALDH3B1, ALDH3A1, ALDH3B2, ALDH1A3, GLO1, GLOD4, AKR1B1, AKR1B10, HAGH, HAGHL, LDHD, CYB5D1, ME2, ME3, RWDD2A, ME1, ACOT12, PCK1, PCK2, PC, PKM, PKLR, AKR7A2, AKR1A1, CYP2E1, GRHPR, ADHFE1, ADH6, ADH1A, ADH7, ADH1B, ADH5, ADH4, ADH1C, ALDH3A2, ALDH9A1, ALDH7A1, ALDH2, ALDH1B1, PTGR3, AUH, LDHB, LDHA, UEVLD, LDHC, LDHAL6A, LDHAL6B